blankName (saracardoso/Metabolic_Models): Carnitine shuttle (cytosolic)
Organism: Homo sapiens
56 reactions and 3 genes.

1. MAR02591, EC 2.3.1.21
   CoA + O-acetylcarnitine -> acetyl-CoA + L-carnitine  (cytosol)
   Genes: CPT1A or CPT1C or CPT1B
   Evidence: PMID 14598172, 2351134, 6361812, 8132483 Closed in the default model.

2. MAR00159, EC 2.3.1.21
   butyryl-CoA + L-carnitine -> CoA + O-butanoylcarnitine  (cytosol)
   Genes: CPT1A or CPT1C or CPT1B
   Evidence: PMID 12133002, 4475632, 5810070 Closed in the default model.

3. MAR02599, EC 2.3.1.21
   CoA + malonyl-carnitin <-> L-carnitine + malonyl-CoA  (cytosol)
   Genes: CPT1A or CPT1C or CPT1B
   Evidence: PMID 1735445, 1988962, 2355017, 6361812, 7892212

4. MAR02605, EC 2.3.1.21
   CoA + tridecanoylcarnitine <-> L-carnitine + tridecanoyl-CoA  (cytosol)
   Genes: CPT1A or CPT1C or CPT1B

5. MAR02611, EC 2.3.1.21
   (9E)-tetradecenoyl-CoA + L-carnitine <-> CoA + tetradecenoylcarnitine(5)  (cytosol)
   Genes: CPT1A or CPT1C or CPT1B

6. MAR02614, EC 2.3.1.21
   (7Z)-tetradecenoyl-CoA + L-carnitine <-> CoA + tetradecenoylcarnitine(7)  (cytosol)
   Genes: CPT1A or CPT1C or CPT1B

7. MAR02620, EC 2.3.1.21
   5-tetradecenoyl-CoA + L-carnitine <-> CoA + tetradecenoylcarnitine(9)  (cytosol)
   Genes: CPT1A or CPT1C or CPT1B

8. MAR02623, EC 2.3.1.21
   CoA + pentadecanoylcarnitine <-> L-carnitine + pentadecanoyl-CoA  (cytosol)
   Genes: CPT1A or CPT1C or CPT1B

9. MAR02633, EC 2.3.1.21
   7-hexadecenoyl-CoA + L-carnitine <-> CoA + hexadecenoylcarnitine(9)  (cytosol)
   Genes: CPT1A or CPT1C or CPT1B

10. MAR02642, EC 2.3.1.21
   CoA + heptadecanoylcarnitine <-> heptadecanoyl-CoA + L-carnitine  (cytosol)
   Genes: CPT1A or CPT1C or CPT1B

11. MAR02648, EC 2.3.1.21
   (10Z)-heptadecenoyl-CoA + L-carnitine <-> CoA + heptadecenoylcarnitine(7)  (cytosol)
   Genes: CPT1A or CPT1C or CPT1B

12. MAR02651, EC 2.3.1.21
   9-heptadecenoyl-CoA + L-carnitine <-> CoA + heptadecenoylcarnitine(8)  (cytosol)
   Genes: CPT1A or CPT1C or CPT1B

13. MAR02657, EC 2.3.1.21
   (13Z)-octadecenoyl-CoA + L-carnitine <-> CoA + octadecenoylcarnitine(5)  (cytosol)
   Genes: CPT1A or CPT1C or CPT1B

14. MAR02660, EC 2.3.1.21
   CoA + octadecenoylcarnitine(7) <-> cis-vaccenoyl-CoA + L-carnitine  (cytosol)
   Genes: CPT1A or CPT1C or CPT1B

15. MAR02663, EC 2.3.1.21
   CoA + L-oleoylcarnitine <-> L-carnitine + oleoyl-CoA  (cytosol)
   Genes: CPT1A or CPT1C or CPT1B
   Evidence: PMID 1735445, 1988962, 2355017, 6361812, 7892212

16. MAR02666, EC 2.3.1.21
   (9E)-octadecenoyl-CoA + L-carnitine <-> (9E)-octadecenoylcarnitine + CoA  (cytosol)
   Genes: CPT1A or CPT1C or CPT1B

17. MAR02669, EC 2.3.1.21
   (7Z)-octadecenoyl-CoA + L-carnitine <-> CoA + octadecenoylcarnitine(11)  (cytosol)
   Genes: CPT1A or CPT1C or CPT1B

18. MAR02672, EC 2.3.1.21
   (6Z,9Z)-octadecadienoyl-CoA + L-carnitine <-> (6Z,9Z)-octadecadienoylcarnitine + CoA  (cytosol)
   Genes: CPT1A or CPT1C or CPT1B

19. MAR02675, EC 2.3.1.21
   CoA + nonadecanoylcarnitine <-> L-carnitine + nonadecanoyl-CoA  (cytosol)
   Genes: CPT1A or CPT1C or CPT1B

20. MAR02678, EC 2.3.1.21
   CoA + eicosanoylcarnitine <-> eicosanoyl-CoA + L-carnitine  (cytosol)
   Genes: CPT1A or CPT1C or CPT1B

21. MAR02681, EC 2.3.1.21
   (13Z)-eicosenoyl-CoA + L-carnitine <-> CoA + eicosenoylcarnitine(7)  (cytosol)
   Genes: CPT1A or CPT1C or CPT1B

22. MAR02684, EC 2.3.1.21
   (11Z)-eicosenoyl-CoA + L-carnitine <-> CoA + eicosenoylcarnitine(9)  (cytosol)
   Genes: CPT1A or CPT1C or CPT1B

23. MAR02687, EC 2.3.1.21
   9-eicosenoyl-CoA + L-carnitine <-> CoA + eicosenoylcarnitine(11)  (cytosol)
   Genes: CPT1A or CPT1C or CPT1B

24. MAR02690, EC 2.3.1.21
   (8Z,11Z)-eicosadienoyl-CoA + L-carnitine <-> (8Z,11Z)-eicosadienoylcarnitine + CoA  (cytosol)
   Genes: CPT1A or CPT1C or CPT1B

25. MAR02693, EC 2.3.1.21
   (5Z,8Z,11Z)-eicosatrienoyl-CoA + L-carnitine <-> (5Z,8Z,11Z)-eicosatrienoylcarnitine + CoA  (cytosol)
   Genes: CPT1A or CPT1C or CPT1B

26. MAR02699, EC 2.3.1.21
   CoA + heneicosanoylcarnitine <-> heneicosanoyl-CoA + L-carnitine  (cytosol)
   Genes: CPT1A or CPT1C or CPT1B

27. MAR02702, EC 2.3.1.21
   CoA + docosanoylcarnitine <-> docosanoyl-CoA + L-carnitine  (cytosol)
   Genes: CPT1A or CPT1C or CPT1B

28. MAR02705, EC 2.3.1.21
   (13Z)-docosenoyl-CoA + L-carnitine <-> CoA + docosenoylcarnitine  (cytosol)
   Genes: CPT1A or CPT1C or CPT1B

29. MAR02708, EC 2.3.1.21
   (11Z)-docosenoyl-CoA + L-carnitine <-> CoA + docosenoylcarnitine(11)  (cytosol)
   Genes: CPT1A or CPT1C or CPT1B

30. MAR02711, EC 2.3.1.21
   CoA + octadecatrienoylcarnitine <-> L-carnitine + linolenoyl-CoA  (cytosol)
   Genes: CPT1A or CPT1C or CPT1B

31. MAR02714, EC 2.3.1.21
   (6Z,9Z,12Z,15Z)-octadecatetraenoyl-CoA + L-carnitine <-> (6Z,9Z,12Z,15Z)-octadecatetraenoylcarnitine + CoA  (cytosol)
   Genes: CPT1A or CPT1C or CPT1B

32. MAR02717, EC 2.3.1.21
   (8Z,11Z,14Z,17Z)-eicosatetraenoyl-CoA + L-carnitine <-> (8Z,11Z,14Z,17Z)-eicosatetraenoylcarnitine + CoA  (cytosol)
   Genes: CPT1A or CPT1C or CPT1B

33. MAR02720, EC 2.3.1.21
   (5Z,8Z,11Z,14Z,17Z)-eicosapentaenoyl-CoA + L-carnitine <-> (5Z,8Z,11Z,14Z,17Z)-eicosapentaenoylcarnitine + CoA  (cytosol)
   Genes: CPT1A or CPT1C or CPT1B

34. MAR02726, EC 2.3.1.21
   (7Z,10Z,13Z,16Z,19Z)-docosapentaenoyl-CoA + L-carnitine <-> (7Z,10Z,13Z,16Z,19Z)-docosapentaenoylcarnitine + CoA  (cytosol)
   Genes: CPT1A or CPT1C or CPT1B

35. MAR02730, EC 2.3.1.21
   (4Z,7Z,10Z,13Z,16Z,19Z)-docosahexaenoyl-CoA + L-carnitine <-> CoA + docosahexaenoylcarnitine  (cytosol)
   Genes: CPT1A or CPT1C or CPT1B

36. MAR02733, EC 2.3.1.21
   (11Z,14Z,17Z)-eicosatrienoyl-CoA + L-carnitine <-> (11Z,14Z,17Z)-eicosatrienoylcarnitine + CoA  (cytosol)
   Genes: CPT1A or CPT1C or CPT1B

37. MAR02736, EC 2.3.1.21
   13,16,19-docosatrienoyl-CoA + L-carnitine <-> 13,16,19-docosatrienoylcarnitine + CoA  (cytosol)
   Genes: CPT1A or CPT1C or CPT1B

38. MAR02739, EC 2.3.1.21
   10,13,16,19-docosatetraenoyl-CoA + L-carnitine <-> 10,13,16,19-docosatetraenoylcarnitine + CoA  (cytosol)
   Genes: CPT1A or CPT1C or CPT1B

39. MAR02742, EC 2.3.1.21
   CoA + linoleic-carnitine <-> L-carnitine + linoleoyl-CoA  (cytosol)
   Genes: CPT1A or CPT1C or CPT1B
   Evidence: PMID 1735445, 1988962, 2355017, 6361812, 7892212

40. MAR02752, EC 2.3.1.21
   CoA + eicosatrienoylcarnitine <-> dihomo-gamma-linolenoyl-CoA + L-carnitine  (cytosol)
   Genes: CPT1A or CPT1C or CPT1B

41. MAR02755, EC 2.3.1.21
   arachidonyl-carnitine + CoA <-> arachidonyl-CoA + L-carnitine  (cytosol)
   Genes: CPT1A or CPT1C or CPT1B
   Evidence: PMID 1735445, 1988962, 2355017, 6361812, 7892212

42. MAR02759, EC 2.3.1.21
   (7Z,10Z,13Z,16Z)-docosatetraenoyl-CoA + L-carnitine <-> CoA + ocosatetraenoylcarnitine  (cytosol)
   Genes: CPT1A or CPT1C or CPT1B

43. MAR02762, EC 2.3.1.21
   (4Z,7Z,10Z,13Z,16Z)-docosapentaenoyl-CoA + L-carnitine <-> (4Z,7Z,10Z,13Z,16Z)-docosapentaenoylcarnitine + CoA  (cytosol)
   Genes: CPT1A or CPT1C or CPT1B

44. MAR02768, EC 2.3.1.21
   (11Z,14Z)-eicosadienoyl-CoA + L-carnitine <-> CoA + eicosadienoylcarnitine  (cytosol)
   Genes: CPT1A or CPT1C or CPT1B

45. MAR02771, EC 2.3.1.21
   (13Z,16Z)-docosadienoyl-CoA + L-carnitine <-> (13Z,16Z)-docosadienoylcarnitine + CoA + H+  (cytosol)
   Genes: CPT1A or CPT1C or CPT1B

46. MAR02774, EC 2.3.1.21
   10,13,16-docosatrienoyl-CoA + L-carnitine <-> 10,13,16-docosatrienoylcarnitine + CoA  (cytosol)
   Genes: CPT1A or CPT1C or CPT1B

47. MAR02877, EC 2.3.1.21
   12,15,18,21-tetracosatetraenoyl-CoA + L-carnitine <-> 12,15,18,21-tetracosatetraenoylcarnitine + CoA  (cytosol)
   Genes: CPT1A or CPT1C or CPT1B

48. MAR03032, EC 2.3.1.21
   CoA + L-octanoylcarnitine <-> L-carnitine + octanoyl-CoA  (cytosol)
   Genes: CPT1A or CPT1C or CPT1B
   Evidence: PMID 1735445, 1988962, 2355017, 6361812, 7892212

49. MAR03521
   4(R),8-dimethyl-nonanoyl-CoA + L-carnitine <-> 4,8-dimethylnonanoylcarnitine + CoA  (cytosol)

50. MAR02594, EC 2.3.1.21
   CoA + O-propanoylcarnitine -> L-carnitine + propanoyl-CoA  (cytosol)
   Genes: CPT1A or CPT1C or CPT1B
   Evidence: PMID 12133002, 4475632, 5810070 Closed in the default model.

51. MAR02602, EC 2.3.1.21
   CoA + dodecanoylcarnitine -> lauroyl-CoA + L-carnitine  (cytosol)
   Genes: CPT1A or CPT1C or CPT1B Closed in the default model.

52. MAR02608, EC 2.3.1.21
   CoA + tetradecanoylcarnitine -> L-carnitine + myristoyl-CoA  (cytosol)
   Genes: CPT1A or CPT1C or CPT1B Closed in the default model.

53. MAR02626, EC 2.3.1.21
   CoA + L-palmitoylcarnitine -> L-carnitine + palmitoyl-CoA  (cytosol)
   Genes: CPT1A or CPT1C or CPT1B
   Evidence: PMID 1735445, 1988962, 2355017, 6361812, 7892212, 14517221, 9691089, 11790793, 14711372, 11356169, 9344464 Closed in the default model.

54. MAR02636, EC 2.3.1.21
   CoA + palmitoleoyl-carnitine -> L-carnitine + palmitoleoyl-CoA  (cytosol)
   Genes: CPT1A or CPT1C or CPT1B
   Evidence: PMID 1735445, 1988962, 2355017, 6361812, 7892212 Closed in the default model.

55. MAR02654, EC 2.3.1.21
   CoA + stearoylcarnitine -> L-carnitine + stearoyl-CoA  (cytosol)
   Genes: CPT1A or CPT1C or CPT1B Closed in the default model.

56. MAR02746, EC 2.3.1.21
   CoA + gamma-linolenoylcarnitine -> gamma-linolenoyl-CoA + L-carnitine  (cytosol)
   Genes: CPT1A or CPT1C or CPT1B Closed in the default model.

Genes: CPT1A, CPT1C, CPT1B